A KEGG organism pathway
Organism: Methanosarcina mazei Go1 (Prokaryotes > Archaea > Methanobacteriota > Methanosarcina)
The steps and any description are KEGG's general ones. This genome's genes are matched to them by orthology.

Reactions:
* beta-Alanine <=> 3-Oxopropanoate. beta-Alanine + 2-Oxoglutarate <=> 3-Oxopropanoate + L-Glutamate (R00908, EC 2.6.1.19). Catalysed by 4-aminobutyrate aminotransferase: MM_0047.
* beta-Alanine => D-4'-Phosphopantothenate. ATP + (R)-4-Phosphopantoate + beta-Alanine <=> AMP + Diphosphate + D-4'-Phosphopantothenate (R09379, EC 6.3.2.36). Catalysed by 4-phosphopantoate---beta-alanine ligase: MM_2281.
* L-Aspartate => beta-Alanine. L-Aspartate <=> beta-Alanine + CO2 (R00489, EC 4.1.1.11). Catalysed by tyrosine decarboxylase / aspartate 1-decarboxylase: MM_1317.

Name of this pathway: beta-Alanine metabolism - Methanosarcina mazei Go1
KEGG pathway mma00410
Class: Metabolism > Metabolism of other amino acids
